Cardiolipin Biosynthesis CL(13:0/14:0/i-18:0/a-25:0) (SMP0303821)

Organism: Mus musculus
Category: Metabolite Pathway / Metabolic

Reactions among these elements:
1. Dihydroxyacetone phosphate + NADH => Glycerol 3-phosphate + NAD; catalyst: Glycerol-3-phosphate dehydrogenase [NAD(+)], cytoplasmic (Gpd1)

Proteins:
Glycerol-3-phosphate dehydrogenase [NAD(+)], cytoplasmic (Gpd1, P13707); Glycerol-3-phosphate dehydrogenase [NAD(+)], cytoplasmic (Gpd1, Q5DTS5); 1-Acyl-sn-glycerol-3-phosphate acyltransferase epsilon (Agpat5, Q9D1E8); 1-acyl-sn-glycerol-3-phosphate acyltransferase epsilon (Agpat5, Q8CGN6); Phosphatidate cytidylyltransferase 2 (Cds2, Q99L43); Phosphatidate cytidylyltransferase 2 (Cds2, Q6NSU1); CDP-diacylglycerol--glycerol-3-phosphate 3-phosphatidyltransferase, mitochondrial (Pgs1, Q8BHF7); CDP-diacylglycerol--glycerol-3-phosphate 3-phosphatidyltransferase, mitochondrial (Pgs1, Q8R4R7); Phosphatidylglycerophosphatase and protein-tyrosine phosphatase 1 (Ptpmt1, Q66GT5); Phosphatidylglycerophosphatase and protein-tyrosine phosphatase 1 (Ptpmt1, Q9D622); Glycerol-3-phosphate acyltransferase; Cardiolipin synthase

Genes in the diagram:
Gpam, Crls1

Metabolites:
CDP-DG(i-18:0/a-25:0); Coenzyme A; Cytidine monophosphate; Cytidine triphosphate; Dihydroxyacetone phosphate; Glycerol 3-phosphate; Hydrogen Ion; NAD; NADH; PG(16:0/16:0); Phosphate; Pyrophosphate; Tetradecanoyl-CoA ; Tridecanoyl-CoA; Water

Summary:
Cardiolipin (CL) is an important component of the inner mitochondrial membrane where it constitutes about 20% of the total lipid composition. It is essential for the optimal function of numerous enzymes that are involved in mitochondrial energy metabolism (Wikipedia). Cardiolipin biosynthesis occurs mainly in the mitochondria, but there also exists an alternative synthesis route for CDP-diacylglycerol that takes place in the endoplasmic reticulum. This second route may supplement this pathway. All membrane-localized enzymes are coloured dark green in the image. First, dihydroxyacetone phosphate (or glycerone phosphate) from glycolysis is used by the cytosolic enzyme glycerol-3-phosphate dehydrogenase [NAD(+)] to synthesize sn-glycerol 3-phosphate. Second, the mitochondrial outer membrane enzyme glycerol-3-phosphate acyltransferase esterifies an acyl-group to the sn-1 position of sn-glycerol 3-phosphate to form 1-acyl-sn-glycerol 3-phosphate (lysophosphatidic acid or LPA). Third, the enzyme 1-acyl-sn-glycerol-3-phosphate acyltransferase converts LPA into phosphatidic acid (PA or 1,2-diacyl-sn-glycerol 3-phosphate) by esterifying an acyl-group to the sn-2 position of the glycerol backbone. PA is then transferred to the inner mitochondrial membrane to continue cardiolipin synthesis. Fourth, magnesium-dependent phosphatidate cytidylyltransferase catalyzes the conversion of PA into CDP-diacylglycerol. Fifth, CDP-diacylglycerol--glycerol-3-phosphate 3-phosphatidyltransferase synthesizes phosphatidylglycerophosphate (PGP). Sixth, phosphatidylglycerophosphatase and protein-tyrosine phosphatase dephosphorylates PGP to form phosphatidylglycerol (PG). Last, cardiolipin synthase catalyzes the synthesis of cardiolipin by transferring a phosphatidyl group from a second CDP-diacylglycerol to PG. It requires a divalent metal cation cofactor.

References:
PMID 3027100, PMID 3755721, PMID 3015943, PMID 1721057, PMID 16682971, PMID 16141072